Fatty acid metabolism - Legionella pneumophila subsp. pneumophila Lorraine (serogroup 1)
KEGG pathway lpo01212
Organism: Legionella pneumophila subsp. pneumophila Lorraine (serogroup 1) (Prokaryotes > Bacteria > other Gammaproteobacteria > Legionella)
Projected from a reference pathway through KEGG orthologs, so not all of it need apply to this organism.
Class: Pathway map

Fatty acid biosynthesis, elongation (module M00083, complete in this genome)
Step 1: Acetyl-[acyl-carrier protein] + Malonyl-[acyl-carrier protein] => Acetoacetyl-[acp]. Acetyl-[acyl-carrier protein] + Malonyl-[acyl-carrier protein] <=> Acetoacetyl-[acp] + CO2 + Acyl-carrier protein (R04355, EC 2.3.1.179, 2.3.1.41). Catalysed by 3-oxoacyl-[acyl-carrier-protein] synthase I: fabF (LPO_0411), LPO_0412; 3-oxoacyl-[acyl-carrier-protein] synthase II: fabF (LPO_0110), fabF (LPO_1393).
Step 2: Acetoacetyl-[acp] => (3R)-3-Hydroxybutanoyl-[acyl-carrier protein]. (3R)-3-Hydroxybutanoyl-[acyl-carrier protein] + NADP+ <=> Acetoacetyl-[acp] + NADPH + H+ (R04533, EC 1.1.1.100). Catalysed by 3-oxoacyl-[acyl-carrier protein] reductase: fabG (LPO_1391), fabG (LPO_2301).
Step 3: (3R)-3-Hydroxybutanoyl-[acyl-carrier protein] => But-2-enoyl-[acyl-carrier protein]. (3R)-3-Hydroxybutanoyl-[acyl-carrier protein] <=> But-2-enoyl-[acyl-carrier protein] + H2O (R04428, EC 4.2.1.59). Catalysed by 3-hydroxyacyl-[acyl-carrier-protein] dehydratase: fabZ (LPO_0580).
Step 4: But-2-enoyl-[acyl-carrier protein] => Butyryl-[acp]. Butyryl-[acp] + NAD+ <=> But-2-enoyl-[acyl-carrier protein] + NADH + H+ (R04429, EC 1.3.1.9). Catalysed by enoyl-[acyl-carrier protein] reductase I: fabI (LPO_1920), fabI (LPO_2824). Alternatively: Butyryl-[acp] + NADP+ <=> But-2-enoyl-[acyl-carrier protein] + NADPH + H+ (R04430, EC 1.3.1.10, 1.3.1.104). Catalysed by enoyl-[acyl-carrier protein] reductase I: fabI; enoyl-[acyl-carrier protein] reductase III: LPO_0408.
Step 5: Butyryl-[acp] + Malonyl-[acyl-carrier protein] => 3-Oxohexanoyl-[acp]. Butyryl-[acp] + Malonyl-[acyl-carrier protein] <=> 3-Oxohexanoyl-[acp] + CO2 + Acyl-carrier protein (R04952, EC 2.3.1.179, 2.3.1.41). Catalysed by 3-oxoacyl-[acyl-carrier-protein] synthase I: fabF, LPO_0412; 3-oxoacyl-[acyl-carrier-protein] synthase II: fabF.
Step 6: 3-Oxohexanoyl-[acp] => (3R)-3-Hydroxyhexanoyl-[acyl-carrier protein]. (3R)-3-Hydroxyhexanoyl-[acyl-carrier protein] + NADP+ <=> 3-Oxohexanoyl-[acp] + NADPH + H+ (R04953, EC 1.1.1.100). Catalysed by 3-oxoacyl-[acyl-carrier protein] reductase: fabG.
Step 7: (3R)-3-Hydroxyhexanoyl-[acyl-carrier protein] => trans-Hex-2-enoyl-[acp]. (3R)-3-Hydroxyhexanoyl-[acyl-carrier protein] <=> trans-Hex-2-enoyl-[acp] + H2O (R04954, EC 4.2.1.59). Catalysed by 3-hydroxyacyl-[acyl-carrier-protein] dehydratase: fabZ.
Step 8: trans-Hex-2-enoyl-[acp] => Hexanoyl-[acp]. Hexanoyl-[acp] + NAD+ <=> trans-Hex-2-enoyl-[acp] + NADH + H+ (R04955, EC 1.3.1.9). Catalysed by enoyl-[acyl-carrier protein] reductase I: fabI. Alternatively: Hexanoyl-[acp] + NADP+ <=> trans-Hex-2-enoyl-[acp] + NADPH + H+ (R04956, EC 1.3.1.10, 1.3.1.104). Catalysed by enoyl-[acyl-carrier protein] reductase I: fabI; enoyl-[acyl-carrier protein] reductase III: LPO_0408.
Step 9: Hexanoyl-[acp] + Malonyl-[acyl-carrier protein] => 3-Oxooctanoyl-[acp]. Hexanoyl-[acp] + Malonyl-[acyl-carrier protein] <=> 3-Oxooctanoyl-[acp] + CO2 + Acyl-carrier protein (R04957, EC 2.3.1.179, 2.3.1.41). Catalysed by 3-oxoacyl-[acyl-carrier-protein] synthase I: fabF, LPO_0412; 3-oxoacyl-[acyl-carrier-protein] synthase II: fabF.
Step 10: 3-Oxooctanoyl-[acp] => (3R)-3-Hydroxyoctanoyl-[acyl-carrier protein]. (3R)-3-Hydroxyoctanoyl-[acyl-carrier protein] + NADP+ <=> 3-Oxooctanoyl-[acp] + NADPH + H+ (R04536, EC 1.1.1.100). Catalysed by 3-oxoacyl-[acyl-carrier protein] reductase: fabG.
Step 11: (3R)-3-Hydroxyoctanoyl-[acyl-carrier protein] => trans-Oct-2-enoyl-[acp]. (3R)-3-Hydroxyoctanoyl-[acyl-carrier protein] <=> trans-Oct-2-enoyl-[acp] + H2O (R04537, EC 4.2.1.59). Catalysed by 3-hydroxyacyl-[acyl-carrier-protein] dehydratase: fabZ.
Step 12: trans-Oct-2-enoyl-[acp] => Octanoyl-[acp]. Octanoyl-[acp] + NAD+ <=> trans-Oct-2-enoyl-[acp] + NADH + H+ (R04958, EC 1.3.1.9). Catalysed by enoyl-[acyl-carrier protein] reductase I: fabI. Alternatively: Octanoyl-[acp] + NADP+ <=> trans-Oct-2-enoyl-[acp] + NADPH + H+ (R04959, EC 1.3.1.10, 1.3.1.104). Catalysed by enoyl-[acyl-carrier protein] reductase I: fabI; enoyl-[acyl-carrier protein] reductase III: LPO_0408.
Step 13: Octanoyl-[acp] + Malonyl-[acyl-carrier protein] => 3-Oxodecanoyl-[acp]. Octanoyl-[acp] + Malonyl-[acyl-carrier protein] <=> 3-Oxodecanoyl-[acp] + CO2 + Acyl-carrier protein (R04960, EC 2.3.1.179, 2.3.1.41). Catalysed by 3-oxoacyl-[acyl-carrier-protein] synthase I: fabF, LPO_0412; 3-oxoacyl-[acyl-carrier-protein] synthase II: fabF.
Step 14: 3-Oxodecanoyl-[acp] => (3R)-3-Hydroxydecanoyl-[acyl-carrier protein]. (3R)-3-Hydroxydecanoyl-[acyl-carrier protein] + NADP+ <=> 3-Oxodecanoyl-[acp] + NADPH (R04534, EC 1.1.1.100). Catalysed by 3-oxoacyl-[acyl-carrier protein] reductase: fabG.
Step 15: (3R)-3-Hydroxydecanoyl-[acyl-carrier protein] => trans-Dec-2-enoyl-[acp]. (3R)-3-Hydroxydecanoyl-[acyl-carrier protein] <=> trans-Dec-2-enoyl-[acp] + H2O (R04535, EC 4.2.1.59). Catalysed by 3-hydroxyacyl-[acyl-carrier-protein] dehydratase: fabZ.
Step 16: trans-Dec-2-enoyl-[acp] => Decanoyl-[acp]. Decanoyl-[acp] + NAD+ <=> trans-Dec-2-enoyl-[acp] + NADH + H+ (R04961, EC 1.3.1.9). Catalysed by enoyl-[acyl-carrier protein] reductase I: fabI. Alternatively: Decanoyl-[acp] + NADP+ <=> trans-Dec-2-enoyl-[acp] + NADPH + H+ (R04962, EC 1.3.1.10, 1.3.1.104). Catalysed by enoyl-[acyl-carrier protein] reductase I: fabI; enoyl-[acyl-carrier protein] reductase III: LPO_0408.
Step 17: Decanoyl-[acp] + Malonyl-[acyl-carrier protein] => 3-Oxododecanoyl-[acp]. Decanoyl-[acp] + Malonyl-[acyl-carrier protein] <=> 3-Oxododecanoyl-[acp] + CO2 + Acyl-carrier protein (R04963, EC 2.3.1.179, 2.3.1.41). Catalysed by 3-oxoacyl-[acyl-carrier-protein] synthase I: fabF, LPO_0412; 3-oxoacyl-[acyl-carrier-protein] synthase II: fabF.
Step 18: 3-Oxododecanoyl-[acp] => (3R)-3-Hydroxydodecanoyl-[acyl-carrier protein]. (3R)-3-Hydroxydodecanoyl-[acyl-carrier protein] + NADP+ <=> 3-Oxododecanoyl-[acp] + NADPH + H+ (R04964, EC 1.1.1.100). Catalysed by 3-oxoacyl-[acyl-carrier protein] reductase: fabG.
Step 19: (3R)-3-Hydroxydodecanoyl-[acyl-carrier protein] => trans-Dodec-2-enoyl-[acp]. (3R)-3-Hydroxydodecanoyl-[acyl-carrier protein] <=> trans-Dodec-2-enoyl-[acp] + H2O (R04965, EC 4.2.1.59). Catalysed by 3-hydroxyacyl-[acyl-carrier-protein] dehydratase: fabZ.
Step 20: trans-Dodec-2-enoyl-[acp] => Dodecanoyl-[acyl-carrier protein]. Dodecanoyl-[acyl-carrier protein] + NAD+ <=> trans-Dodec-2-enoyl-[acp] + NADH + H+ (R04724, EC 1.3.1.9). Catalysed by enoyl-[acyl-carrier protein] reductase I: fabI. Alternatively: Dodecanoyl-[acyl-carrier protein] + NADP+ <=> trans-Dodec-2-enoyl-[acp] + NADPH + H+ (R04725, EC 1.3.1.10, 1.3.1.104). Catalysed by enoyl-[acyl-carrier protein] reductase I: fabI; enoyl-[acyl-carrier protein] reductase III: LPO_0408.
Step 21: Dodecanoyl-[acyl-carrier protein] + Malonyl-[acyl-carrier protein] => 3-Oxotetradecanoyl-[acp]. Dodecanoyl-[acyl-carrier protein] + Malonyl-[acyl-carrier protein] <=> 3-Oxotetradecanoyl-[acp] + CO2 + Acyl-carrier protein (R04726, EC 2.3.1.179, 2.3.1.41). Catalysed by 3-oxoacyl-[acyl-carrier-protein] synthase I: fabF, LPO_0412; 3-oxoacyl-[acyl-carrier-protein] synthase II: fabF.
Step 22: 3-Oxotetradecanoyl-[acp] => (3R)-3-Hydroxytetradecanoyl-[acyl-carrier protein]. (3R)-3-Hydroxytetradecanoyl-[acyl-carrier protein] + NADP+ <=> 3-Oxotetradecanoyl-[acp] + NADPH + H+ (R04566, EC 1.1.1.100). Catalysed by 3-oxoacyl-[acyl-carrier protein] reductase: fabG.
Step 23: (3R)-3-Hydroxytetradecanoyl-[acyl-carrier protein] => trans-Tetradec-2-enoyl-[acp]. (3R)-3-Hydroxytetradecanoyl-[acyl-carrier protein] <=> trans-Tetradec-2-enoyl-[acp] + H2O (R04568, EC 4.2.1.59). Catalysed by 3-hydroxyacyl-[acyl-carrier-protein] dehydratase: fabZ.
Step 24: trans-Tetradec-2-enoyl-[acp] => Tetradecanoyl-[acp]. Tetradecanoyl-[acp] + NAD+ <=> trans-Tetradec-2-enoyl-[acp] + NADH + H+ (R04966, EC 1.3.1.9). Catalysed by enoyl-[acyl-carrier protein] reductase I: fabI. Alternatively: Tetradecanoyl-[acp] + NADP+ <=> trans-Tetradec-2-enoyl-[acp] + NADPH + H+ (R04967, EC 1.3.1.10, 1.3.1.104). Catalysed by enoyl-[acyl-carrier protein] reductase I: fabI; enoyl-[acyl-carrier protein] reductase III: LPO_0408.
Step 25: Tetradecanoyl-[acp] + Malonyl-[acyl-carrier protein] => 3-Oxohexadecanoyl-[acp]. Tetradecanoyl-[acp] + Malonyl-[acyl-carrier protein] <=> 3-Oxohexadecanoyl-[acp] + CO2 + Acyl-carrier protein (R04968, EC 2.3.1.179, 2.3.1.41). Catalysed by 3-oxoacyl-[acyl-carrier-protein] synthase I: fabF, LPO_0412; 3-oxoacyl-[acyl-carrier-protein] synthase II: fabF.
Step 26: 3-Oxohexadecanoyl-[acp] => (3R)-3-Hydroxypalmitoyl-[acyl-carrier protein]. (3R)-3-Hydroxypalmitoyl-[acyl-carrier protein] + NADP+ <=> 3-Oxohexadecanoyl-[acp] + NADPH + H+ (R04543, EC 1.1.1.100). Catalysed by 3-oxoacyl-[acyl-carrier protein] reductase: fabG.
Step 27: (3R)-3-Hydroxypalmitoyl-[acyl-carrier protein] => trans-Hexadec-2-enoyl-[acp]. (3R)-3-Hydroxypalmitoyl-[acyl-carrier protein] <=> trans-Hexadec-2-enoyl-[acp] + H2O (R04544, EC 4.2.1.59). Catalysed by 3-hydroxyacyl-[acyl-carrier-protein] dehydratase: fabZ.
Step 28: trans-Hexadec-2-enoyl-[acp] => Hexadecanoyl-[acp]. Hexadecanoyl-[acp] + NAD+ <=> trans-Hexadec-2-enoyl-[acp] + NADH + H+ (R04969, EC 1.3.1.9). Catalysed by enoyl-[acyl-carrier protein] reductase I: fabI. Alternatively: Hexadecanoyl-[acp] + NADP+ <=> trans-Hexadec-2-enoyl-[acp] + NADPH + H+ (R04970, EC 1.3.1.10, 1.3.1.104). Catalysed by enoyl-[acyl-carrier protein] reductase I: fabI; enoyl-[acyl-carrier protein] reductase III: LPO_0408.

beta-Oxidation (module M00087, complete in this genome)
Step 1: Palmitoyl-CoA => trans-Hexadec-2-enoyl-CoA. Palmitoyl-CoA + FAD <=> trans-Hexadec-2-enoyl-CoA + FADH2 (R01279, EC 1.3.99.-). Catalysed by acyl-CoA dehydrogenase: fadE (LPO_0350), fadE (LPO_1765).
Step 2: trans-Hexadec-2-enoyl-CoA <=> (S)-3-Hydroxyhexadecanoyl-CoA. (S)-3-Hydroxyhexadecanoyl-CoA <=> trans-Hexadec-2-enoyl-CoA + H2O (R04738, EC 4.2.1.17). Catalysed by 3-hydroxyacyl-CoA dehydrogenase / enoyl-CoA hydratase / 3-hydroxybutyryl-CoA epimerase: yfcX (LPO_1616).
Step 3: (S)-3-Hydroxyhexadecanoyl-CoA <=> 3-Oxopalmitoyl-CoA. (S)-3-Hydroxyhexadecanoyl-CoA + NAD+ <=> 3-Oxopalmitoyl-CoA + NADH + H+ (R04737, EC 1.1.1.35). Catalysed by 3-hydroxyacyl-CoA dehydrogenase / enoyl-CoA hydratase / 3-hydroxybutyryl-CoA epimerase: yfcX; 3-hydroxyacyl-CoA dehydrogenase: LPO_1337.
Step 4: 3-Oxopalmitoyl-CoA <=> Tetradecanoyl-CoA + Acetyl-CoA. Tetradecanoyl-CoA + Acetyl-CoA <=> CoA + 3-Oxopalmitoyl-CoA (R03991, EC 2.3.1.16). Catalysed by acetyl-CoA acyltransferase: fadA (LPO_1338).
Step 5: Tetradecanoyl-CoA => trans-Tetradec-2-enoyl-CoA. Tetradecanoyl-CoA + FAD <=> trans-Tetradec-2-enoyl-CoA + FADH2 (R03990, EC 1.3.99.-). Catalysed by acyl-CoA dehydrogenase: fadE.
Step 6: trans-Tetradec-2-enoyl-CoA <=> (S)-3-Hydroxytetradecanoyl-CoA. (S)-3-Hydroxytetradecanoyl-CoA <=> trans-Tetradec-2-enoyl-CoA + H2O (R04740, EC 4.2.1.17). Catalysed by 3-hydroxyacyl-CoA dehydrogenase / enoyl-CoA hydratase / 3-hydroxybutyryl-CoA epimerase: yfcX.
Step 7: (S)-3-Hydroxytetradecanoyl-CoA <=> 3-Oxotetradecanoyl-CoA. (S)-3-Hydroxytetradecanoyl-CoA + NAD+ <=> 3-Oxotetradecanoyl-CoA + NADH (R04739, EC 1.1.1.35). Catalysed by 3-hydroxyacyl-CoA dehydrogenase / enoyl-CoA hydratase / 3-hydroxybutyryl-CoA epimerase: yfcX; 3-hydroxyacyl-CoA dehydrogenase: LPO_1337.
Step 8: 3-Oxotetradecanoyl-CoA <=> Lauroyl-CoA + Acetyl-CoA. Lauroyl-CoA + Acetyl-CoA <=> CoA + 3-Oxotetradecanoyl-CoA (R03858, EC 2.3.1.16). Catalysed by acetyl-CoA acyltransferase: fadA.
Step 9: Lauroyl-CoA => 2-trans-Dodecenoyl-CoA. Lauroyl-CoA + FAD <=> 2-trans-Dodecenoyl-CoA + FADH2 (R03857, EC 1.3.99.-). Catalysed by acyl-CoA dehydrogenase: fadE.
Step 10: 2-trans-Dodecenoyl-CoA <=> (S)-3-Hydroxydodecanoyl-CoA. (S)-3-Hydroxydodecanoyl-CoA <=> 2-trans-Dodecenoyl-CoA + H2O (R04170, EC 4.2.1.17). Catalysed by 3-hydroxyacyl-CoA dehydrogenase / enoyl-CoA hydratase / 3-hydroxybutyryl-CoA epimerase: yfcX.
Step 11: (S)-3-Hydroxydodecanoyl-CoA <=> 3-Oxododecanoyl-CoA. (S)-3-Hydroxydodecanoyl-CoA + NAD+ <=> 3-Oxododecanoyl-CoA + NADH + H+ (R04741, EC 1.1.1.35). Catalysed by 3-hydroxyacyl-CoA dehydrogenase / enoyl-CoA hydratase / 3-hydroxybutyryl-CoA epimerase: yfcX; 3-hydroxyacyl-CoA dehydrogenase: LPO_1337.
Step 12: 3-Oxododecanoyl-CoA <=> Decanoyl-CoA + Acetyl-CoA. Decanoyl-CoA + Acetyl-CoA <=> CoA + 3-Oxododecanoyl-CoA (R04742, EC 2.3.1.16). Catalysed by acetyl-CoA acyltransferase: fadA.
Step 13: Decanoyl-CoA => trans-Dec-2-enoyl-CoA. Decanoyl-CoA + FAD <=> trans-Dec-2-enoyl-CoA + FADH2 (R04754, EC 1.3.99.-). Catalysed by acyl-CoA dehydrogenase: fadE.
Step 14: trans-Dec-2-enoyl-CoA <=> (S)-Hydroxydecanoyl-CoA. (S)-Hydroxydecanoyl-CoA <=> trans-Dec-2-enoyl-CoA + H2O (R04744, EC 4.2.1.17). Catalysed by 3-hydroxyacyl-CoA dehydrogenase / enoyl-CoA hydratase / 3-hydroxybutyryl-CoA epimerase: yfcX.
Step 15: (S)-Hydroxydecanoyl-CoA <=> 3-Oxodecanoyl-CoA. (S)-Hydroxydecanoyl-CoA + NAD+ <=> 3-Oxodecanoyl-CoA + NADH + H+ (R04743, EC 1.1.1.35). Catalysed by 3-hydroxyacyl-CoA dehydrogenase: LPO_1337.
Step 16: 3-Oxodecanoyl-CoA <=> Octanoyl-CoA + Acetyl-CoA. Octanoyl-CoA + Acetyl-CoA <=> CoA + 3-Oxodecanoyl-CoA (R03778, EC 2.3.1.16). Catalysed by acetyl-CoA acyltransferase: fadA.
Step 17: Octanoyl-CoA => trans-Oct-2-enoyl-CoA. Octanoyl-CoA + FAD <=> trans-Oct-2-enoyl-CoA + FADH2 (R03777, EC 1.3.99.-). Catalysed by acyl-CoA dehydrogenase: fadE.
Step 18: trans-Oct-2-enoyl-CoA <=> (S)-3-Hydroxyoctanoyl-CoA. (S)-3-Hydroxyoctanoyl-CoA <=> trans-Oct-2-enoyl-CoA + H2O (R04746, EC 4.2.1.17). Catalysed by 3-hydroxyacyl-CoA dehydrogenase / enoyl-CoA hydratase / 3-hydroxybutyryl-CoA epimerase: yfcX.
Step 19: (S)-3-Hydroxyoctanoyl-CoA <=> 3-Oxooctanoyl-CoA. (S)-3-Hydroxyoctanoyl-CoA + NAD+ <=> 3-Oxooctanoyl-CoA + NADH + H+ (R04745, EC 1.1.1.35). Catalysed by 3-hydroxyacyl-CoA dehydrogenase / enoyl-CoA hydratase / 3-hydroxybutyryl-CoA epimerase: yfcX; 3-hydroxyacyl-CoA dehydrogenase: LPO_1337.
Step 20: 3-Oxooctanoyl-CoA <=> Hexanoyl-CoA + Acetyl-CoA. Hexanoyl-CoA + Acetyl-CoA <=> CoA + 3-Oxooctanoyl-CoA (R04747, EC 2.3.1.16). Catalysed by acetyl-CoA acyltransferase: fadA.
Step 21: Hexanoyl-CoA => trans-Hex-2-enoyl-CoA. Hexanoyl-CoA + FAD <=> trans-Hex-2-enoyl-CoA + FADH2 (R04751, EC 1.3.99.-). Catalysed by acyl-CoA dehydrogenase: fadE.
Step 22: trans-Hex-2-enoyl-CoA <=> (S)-Hydroxyhexanoyl-CoA. (S)-Hydroxyhexanoyl-CoA <=> trans-Hex-2-enoyl-CoA + H2O (R04749, EC 4.2.1.17). Catalysed by 3-hydroxyacyl-CoA dehydrogenase / enoyl-CoA hydratase / 3-hydroxybutyryl-CoA epimerase: yfcX.
Step 23: (S)-Hydroxyhexanoyl-CoA <=> 3-Oxohexanoyl-CoA. (S)-Hydroxyhexanoyl-CoA + NAD+ <=> 3-Oxohexanoyl-CoA + NADH + H+ (R04748, EC 1.1.1.35). Catalysed by 3-hydroxyacyl-CoA dehydrogenase / enoyl-CoA hydratase / 3-hydroxybutyryl-CoA epimerase: yfcX; 3-hydroxyacyl-CoA dehydrogenase: LPO_1337.
Step 24: 3-Oxohexanoyl-CoA <=> Butanoyl-CoA + Acetyl-CoA. Acetyl-CoA + Butanoyl-CoA <=> CoA + 3-Oxohexanoyl-CoA (R01177, EC 2.3.1.16, 2.3.1.9). Catalysed by acetyl-CoA C-acetyltransferase: yfcY (LPO_1617), atoB (LPO_1886); acetyl-CoA acyltransferase: fadA.
Step 25: Butanoyl-CoA <=> Crotonoyl-CoA. Butanoyl-CoA + FAD <=> FADH2 + Crotonoyl-CoA (R01175, EC 1.3.99.-). Catalysed by acyl-CoA dehydrogenase: fadE.
Step 26: Crotonoyl-CoA <=> (S)-3-Hydroxybutanoyl-CoA. (S)-3-Hydroxybutanoyl-CoA <=> Crotonoyl-CoA + H2O (R03026, EC 4.2.1.17). Catalysed by 3-hydroxyacyl-CoA dehydrogenase / enoyl-CoA hydratase / 3-hydroxybutyryl-CoA epimerase: yfcX.
Step 27: (S)-3-Hydroxybutanoyl-CoA <=> Acetoacetyl-CoA. (S)-3-Hydroxybutanoyl-CoA + NAD+ <=> Acetoacetyl-CoA + NADH + H+ (R01975, EC 1.1.1.35). Catalysed by 3-hydroxyacyl-CoA dehydrogenase / enoyl-CoA hydratase / 3-hydroxybutyryl-CoA epimerase: yfcX; 3-hydroxyacyl-CoA dehydrogenase: LPO_1337.
Step 28: Acetoacetyl-CoA <=> Acetyl-CoA. 2 Acetyl-CoA <=> CoA + Acetoacetyl-CoA (R00238, EC 2.3.1.16, 2.3.1.9). Catalysed by acetyl-CoA C-acetyltransferase: yfcY, atoB; acetyl-CoA acyltransferase: fadA.

Fatty acid biosynthesis, initiation (module M00082, complete in this genome)
Step 1: Acetyl-CoA => Malonyl-CoA. ATP + Acetyl-CoA + HCO3- <=> ADP + Orthophosphate + Malonyl-CoA (R00742, EC 6.4.1.2). Catalysed by acetyl-CoA carboxylase, biotin carboxylase subunit: accC (LPO_0529); acetyl-CoA carboxylase carboxyl transferase subunit alpha: accA (LPO_0864); acetyl-CoA carboxylase carboxyl transferase subunit beta: accD (LPO_1326); acetyl-CoA carboxylase biotin carboxyl carrier protein: accB (LPO_0530).
Step 2: Malonyl-CoA => Malonyl-[acyl-carrier protein]. Malonyl-CoA + Acyl-carrier protein <=> CoA + Malonyl-[acyl-carrier protein] (R01626, EC 2.3.1.39). Catalysed by [acyl-carrier-protein] S-malonyltransferase: fabD (LPO_1390), LPO_2621.
Step 3: From the substrate of step 1: Acetyl-CoA => Acetyl-[acyl-carrier protein]. Reaction R01624. No gene is listed for this step.
Step 4: Acetyl-[acyl-carrier protein] + Malonyl-[acyl-carrier protein] => Acetoacetyl-[acp]. Reaction R04355 (fabF, LPO_0412), as in step 1 of module M00083.
Alternative to steps 3-4: Acetyl-CoA + Malonyl-[acyl-carrier protein] => Acetoacetyl-[acp]. Acetyl-CoA + Malonyl-[acyl-carrier protein] <=> Acetoacetyl-[acp] + CoA + CO2 (R10707, EC 2.3.1.180). Catalysed by 3-oxoacyl-[acyl-carrier-protein] synthase III: fabH (LPO_1389), LPO_1661, LPO_2297, fabH (LPO_2302).

Further reactions
Hexadecanoic acid => Palmitoyl-CoA. ATP + Hexadecanoic acid + CoA <=> AMP + Palmitoyl-CoA + Diphosphate (R01280, EC 6.2.1.3). Catalysed by long-chain-fatty-acid---CoA ligase: LPO_1037, LPO_1138, fadD_lidS (LPO_1568), LPO_2299.
Hexadecanoyl-[acp] => 3-Oxostearoyl-[acp]. Hexadecanoyl-[acp] + Malonyl-[acyl-carrier protein] <=> 3-Oxostearoyl-[acp] + Acyl-carrier protein + CO2 (R07762, EC 2.3.1.179, 2.3.1.41). Catalysed by 3-oxoacyl-[acyl-carrier-protein] synthase I: fabF, LPO_0412; 3-oxoacyl-[acyl-carrier-protein] synthase II: fabF.
3-Oxostearoyl-[acp] => (3R)-3-Hydroxyoctadecanoyl-[acyl-carrier protein]. 3-Oxostearoyl-[acp] + NADPH + H+ <=> (3R)-3-Hydroxyoctadecanoyl-[acyl-carrier protein] + NADP+ (R07763, EC 1.1.1.100). Catalysed by 3-oxoacyl-[acyl-carrier protein] reductase: fabG.
(3R)-3-Hydroxyoctadecanoyl-[acyl-carrier protein] => (2E)-Octadecenoyl-[acp]. (3R)-3-Hydroxyoctadecanoyl-[acyl-carrier protein] <=> (2E)-Octadecenoyl-[acp] + H2O (R07764, EC 2.3.1.-, 4.2.1.-). Catalysed by 3-hydroxyacyl-[acyl-carrier-protein] dehydratase: fabZ.
(2E)-Octadecenoyl-[acp] => Octadecanoyl-[acyl-carrier protein]. (2E)-Octadecenoyl-[acp] + NADH + H+ <=> Octadecanoyl-[acyl-carrier protein] + NAD+ (R07765, EC 1.3.1.9). Catalysed by enoyl-[acyl-carrier protein] reductase I: fabI.
Links Stearoyl-CoA and Oleoyl-CoA. Stearoyl-CoA + 2 Ferrocytochrome b5 + Oxygen + 2 H+ <=> Oleoyl-CoA + 2 Ferricytochrome b5 + 2 H2O (R02222, EC 1.14.19.1). Catalysed by stearoyl-CoA desaturase (Delta-9 desaturase): LPO_0289, LPO_0630, LPO_2508.

Modules complete in this genome
beta-Oxidation, acyl-CoA synthesis (M00086)
Fatty acid biosynthesis, initiation (M00082)
Fatty acid biosynthesis, elongation (M00083)
beta-Oxidation (M00087)
